A KEGG organism pathway
Organism: Thermosulfidibacter takaii (Prokaryotes > Bacteria > Thermosulfidibacterota > Thermosulfidibacter) (part 1 of 5)
Projected from a reference pathway through KEGG orthologs, so not all of it need apply to this organism.

Reaction sequence 1:
(1) Acetyl-[acyl-carrier protein] + Malonyl-[acyl-carrier protein] <=> Acetoacetyl-[acp]. Acetyl-[acyl-carrier protein] + Malonyl-[acyl-carrier protein] <=> Acetoacetyl-[acp] + CO2 + Acyl-carrier protein (R04355, EC 2.3.1.179). Catalysed by 3-oxoacyl-[acyl-carrier-protein] synthase II: TST_1325.
(2) Acetoacetyl-[acp] <=> (3R)-3-Hydroxybutanoyl-[acyl-carrier protein]. (3R)-3-Hydroxybutanoyl-[acyl-carrier protein] + NADP+ <=> Acetoacetyl-[acp] + NADPH + H+ (R04533, EC 1.1.1.100). Catalysed by 3-oxoacyl-[acyl-carrier protein] reductase: TST_0723, TST_1327.
(3) (3R)-3-Hydroxybutanoyl-[acyl-carrier protein] <=> But-2-enoyl-[acyl-carrier protein]. (3R)-3-Hydroxybutanoyl-[acyl-carrier protein] <=> But-2-enoyl-[acyl-carrier protein] + H2O (R04428, EC 4.2.1.59). Catalysed by 3-hydroxyacyl-[acyl-carrier-protein] dehydratase: fabZ (TST_1670).
(4) But-2-enoyl-[acyl-carrier protein] <=> Butyryl-[acp]. Butyryl-[acp] + NAD+ <=> But-2-enoyl-[acyl-carrier protein] + NADH + H+ (R04429, EC 1.3.1.9). Catalysed by enoyl-[acyl-carrier protein] reductase II: fabK (TST_1329).
(5) Butyryl-[acp] + Malonyl-[acyl-carrier protein] <=> 3-Oxohexanoyl-[acp]. Butyryl-[acp] + Malonyl-[acyl-carrier protein] <=> 3-Oxohexanoyl-[acp] + CO2 + Acyl-carrier protein (R04952, EC 2.3.1.179). Catalysed by 3-oxoacyl-[acyl-carrier-protein] synthase II: TST_1325.
(6) 3-Oxohexanoyl-[acp] <=> (3R)-3-Hydroxyhexanoyl-[acyl-carrier protein]. (3R)-3-Hydroxyhexanoyl-[acyl-carrier protein] + NADP+ <=> 3-Oxohexanoyl-[acp] + NADPH + H+ (R04953, EC 1.1.1.100). Catalysed by 3-oxoacyl-[acyl-carrier protein] reductase: TST_0723, TST_1327.
(7) (3R)-3-Hydroxyhexanoyl-[acyl-carrier protein] <=> trans-Hex-2-enoyl-[acp]. (3R)-3-Hydroxyhexanoyl-[acyl-carrier protein] <=> trans-Hex-2-enoyl-[acp] + H2O (R04954, EC 4.2.1.59). Catalysed by 3-hydroxyacyl-[acyl-carrier-protein] dehydratase: fabZ.
(8) trans-Hex-2-enoyl-[acp] <=> Hexanoyl-[acp]. Hexanoyl-[acp] + NAD+ <=> trans-Hex-2-enoyl-[acp] + NADH + H+ (R04955, EC 1.3.1.9). Catalysed by enoyl-[acyl-carrier protein] reductase II: fabK.
(9) Hexanoyl-[acp] + Malonyl-[acyl-carrier protein] <=> 3-Oxooctanoyl-[acp]. Hexanoyl-[acp] + Malonyl-[acyl-carrier protein] <=> 3-Oxooctanoyl-[acp] + CO2 + Acyl-carrier protein (R04957, EC 2.3.1.179). Catalysed by 3-oxoacyl-[acyl-carrier-protein] synthase II: TST_1325.
(10) 3-Oxooctanoyl-[acp] <=> (3R)-3-Hydroxyoctanoyl-[acyl-carrier protein]. (3R)-3-Hydroxyoctanoyl-[acyl-carrier protein] + NADP+ <=> 3-Oxooctanoyl-[acp] + NADPH + H+ (R04536, EC 1.1.1.100). Catalysed by 3-oxoacyl-[acyl-carrier protein] reductase: TST_0723, TST_1327.
(11) (3R)-3-Hydroxyoctanoyl-[acyl-carrier protein] <=> trans-Oct-2-enoyl-[acp]. (3R)-3-Hydroxyoctanoyl-[acyl-carrier protein] <=> trans-Oct-2-enoyl-[acp] + H2O (R04537, EC 4.2.1.59). Catalysed by 3-hydroxyacyl-[acyl-carrier-protein] dehydratase: fabZ.
(12) trans-Oct-2-enoyl-[acp] <=> Octanoyl-[acp]. Octanoyl-[acp] + NAD+ <=> trans-Oct-2-enoyl-[acp] + NADH + H+ (R04958, EC 1.3.1.9). Catalysed by enoyl-[acyl-carrier protein] reductase II: fabK.
(13) Octanoyl-[acp] + Malonyl-[acyl-carrier protein] <=> 3-Oxodecanoyl-[acp]. Octanoyl-[acp] + Malonyl-[acyl-carrier protein] <=> 3-Oxodecanoyl-[acp] + CO2 + Acyl-carrier protein (R04960, EC 2.3.1.179). Catalysed by 3-oxoacyl-[acyl-carrier-protein] synthase II: TST_1325.
(14) 3-Oxodecanoyl-[acp] <=> (3R)-3-Hydroxydecanoyl-[acyl-carrier protein]. (3R)-3-Hydroxydecanoyl-[acyl-carrier protein] + NADP+ <=> 3-Oxodecanoyl-[acp] + NADPH (R04534, EC 1.1.1.100). Catalysed by 3-oxoacyl-[acyl-carrier protein] reductase: TST_0723, TST_1327.
(15) (3R)-3-Hydroxydecanoyl-[acyl-carrier protein] <=> trans-Dec-2-enoyl-[acp]. (3R)-3-Hydroxydecanoyl-[acyl-carrier protein] <=> trans-Dec-2-enoyl-[acp] + H2O (R04535, EC 4.2.1.59). Catalysed by 3-hydroxyacyl-[acyl-carrier-protein] dehydratase: fabZ.
(16) trans-Dec-2-enoyl-[acp] <=> Decanoyl-[acp]. Decanoyl-[acp] + NAD+ <=> trans-Dec-2-enoyl-[acp] + NADH + H+ (R04961, EC 1.3.1.9). Catalysed by enoyl-[acyl-carrier protein] reductase II: fabK.
(17) Decanoyl-[acp] + Malonyl-[acyl-carrier protein] <=> 3-Oxododecanoyl-[acp]. Decanoyl-[acp] + Malonyl-[acyl-carrier protein] <=> 3-Oxododecanoyl-[acp] + CO2 + Acyl-carrier protein (R04963, EC 2.3.1.179). Catalysed by 3-oxoacyl-[acyl-carrier-protein] synthase II: TST_1325.
(18) 3-Oxododecanoyl-[acp] <=> (3R)-3-Hydroxydodecanoyl-[acyl-carrier protein]. (3R)-3-Hydroxydodecanoyl-[acyl-carrier protein] + NADP+ <=> 3-Oxododecanoyl-[acp] + NADPH + H+ (R04964, EC 1.1.1.100). Catalysed by 3-oxoacyl-[acyl-carrier protein] reductase: TST_0723, TST_1327.
(19) (3R)-3-Hydroxydodecanoyl-[acyl-carrier protein] <=> trans-Dodec-2-enoyl-[acp]. (3R)-3-Hydroxydodecanoyl-[acyl-carrier protein] <=> trans-Dodec-2-enoyl-[acp] + H2O (R04965, EC 4.2.1.59). Catalysed by 3-hydroxyacyl-[acyl-carrier-protein] dehydratase: fabZ.
(20) trans-Dodec-2-enoyl-[acp] <=> Dodecanoyl-[acyl-carrier protein]. Dodecanoyl-[acyl-carrier protein] + NAD+ <=> trans-Dodec-2-enoyl-[acp] + NADH + H+ (R04724, EC 1.3.1.9). Catalysed by enoyl-[acyl-carrier protein] reductase II: fabK.
(21) Dodecanoyl-[acyl-carrier protein] + Malonyl-[acyl-carrier protein] <=> 3-Oxotetradecanoyl-[acp]. Dodecanoyl-[acyl-carrier protein] + Malonyl-[acyl-carrier protein] <=> 3-Oxotetradecanoyl-[acp] + CO2 + Acyl-carrier protein (R04726, EC 2.3.1.179). Catalysed by 3-oxoacyl-[acyl-carrier-protein] synthase II: TST_1325.
(22) 3-Oxotetradecanoyl-[acp] <=> (3R)-3-Hydroxytetradecanoyl-[acyl-carrier protein]. (3R)-3-Hydroxytetradecanoyl-[acyl-carrier protein] + NADP+ <=> 3-Oxotetradecanoyl-[acp] + NADPH + H+ (R04566, EC 1.1.1.100). Catalysed by 3-oxoacyl-[acyl-carrier protein] reductase: TST_0723, TST_1327.
(23) (3R)-3-Hydroxytetradecanoyl-[acyl-carrier protein] <=> trans-Tetradec-2-enoyl-[acp]. (3R)-3-Hydroxytetradecanoyl-[acyl-carrier protein] <=> trans-Tetradec-2-enoyl-[acp] + H2O (R04568, EC 4.2.1.59). Catalysed by 3-hydroxyacyl-[acyl-carrier-protein] dehydratase: fabZ.
(24) trans-Tetradec-2-enoyl-[acp] <=> Tetradecanoyl-[acp]. Tetradecanoyl-[acp] + NAD+ <=> trans-Tetradec-2-enoyl-[acp] + NADH + H+ (R04966, EC 1.3.1.9). Catalysed by enoyl-[acyl-carrier protein] reductase II: fabK.
(25) Tetradecanoyl-[acp] + Malonyl-[acyl-carrier protein] <=> 3-Oxohexadecanoyl-[acp]. Tetradecanoyl-[acp] + Malonyl-[acyl-carrier protein] <=> 3-Oxohexadecanoyl-[acp] + CO2 + Acyl-carrier protein (R04968, EC 2.3.1.179). Catalysed by 3-oxoacyl-[acyl-carrier-protein] synthase II: TST_1325.
(26) 3-Oxohexadecanoyl-[acp] <=> (3R)-3-Hydroxypalmitoyl-[acyl-carrier protein]. (3R)-3-Hydroxypalmitoyl-[acyl-carrier protein] + NADP+ <=> 3-Oxohexadecanoyl-[acp] + NADPH + H+ (R04543, EC 1.1.1.100). Catalysed by 3-oxoacyl-[acyl-carrier protein] reductase: TST_0723, TST_1327.
(27) (3R)-3-Hydroxypalmitoyl-[acyl-carrier protein] <=> trans-Hexadec-2-enoyl-[acp]. (3R)-3-Hydroxypalmitoyl-[acyl-carrier protein] <=> trans-Hexadec-2-enoyl-[acp] + H2O (R04544, EC 4.2.1.59). Catalysed by 3-hydroxyacyl-[acyl-carrier-protein] dehydratase: fabZ.
(28) trans-Hexadec-2-enoyl-[acp] <=> Hexadecanoyl-[acp]. Hexadecanoyl-[acp] + NAD+ <=> trans-Hexadec-2-enoyl-[acp] + NADH + H+ (R04969, EC 1.3.1.9). Catalysed by enoyl-[acyl-carrier protein] reductase II: fabK.

Reaction sequence 2 (genes listed for only part of it):
(1) Acetyl-CoA + Oxaloacetate <=> Citrate. Citrate + CoA <=> Acetyl-CoA + H2O + Oxaloacetate (R00351, EC 2.3.3.1). Catalysed by citrate synthase: gltA (TST_0783).
(2) Citrate <=> Isocitrate. Citrate <=> cis-Aconitate + H2O (R01325, EC 4.2.1.3). Catalysed by aconitate hydratase: acnA (TST_0782). Then: Isocitrate <=> cis-Aconitate + H2O (R01900, EC 4.2.1.3). Catalysed by aconitate hydratase: acnA. Alternatively: Citrate <=> Isocitrate (R01324, EC 4.2.1.3). Catalysed by aconitate hydratase: acnA.
(3) Isocitrate <=> 2-Oxoglutarate. Isocitrate + NADP+ <=> Oxalosuccinate + NADPH + H+ (R01899, EC 1.1.1.42). Catalysed by isocitrate dehydrogenase: icd (TST_1257). Then: Oxalosuccinate <=> 2-Oxoglutarate + CO2 (R00268, EC 1.1.1.42). Catalysed by isocitrate dehydrogenase: icd. Alternatively: Isocitrate + NADP+ <=> 2-Oxoglutarate + CO2 + NADPH + H+ (R00267, EC 1.1.1.42). Catalysed by isocitrate dehydrogenase: icd.
(4) 2-Oxoglutarate + Enzyme N6-(lipoyl)lysine => [Dihydrolipoyllysine-residue succinyltransferase] S-succinyldihydrolipoyllysine. Reaction R00621 then R03316 or R01700. No gene is listed for this step.
(5) [Dihydrolipoyllysine-residue succinyltransferase] S-succinyldihydrolipoyllysine => Succinyl-CoA + Enzyme N6-(dihydrolipoyl)lysine. Reaction R02570. No gene is listed for this step.
(6) Enzyme N6-(dihydrolipoyl)lysine <=> Enzyme N6-(lipoyl)lysine. Reaction R07618. No gene is listed for this step.
- Alternative to steps 4-5: 2-Oxoglutarate <=> Succinyl-CoA. 2 Reduced ferredoxin + Succinyl-CoA + CO2 + 2 H+ <=> 2 Oxidized ferredoxin + 2-Oxoglutarate + CoA (R01197, EC 1.2.7.11, 1.2.7.3). Catalysed by 2-oxoglutarate/2-oxoacid ferredoxin oxidoreductase subunit alpha: TST_0794, TST_1016; 2-oxoglutarate/2-oxoacid ferredoxin oxidoreductase subunit beta: TST_0795, TST_0890; 2-oxoglutarate ferredoxin oxidoreductase subunit delta: korD (TST_0793), TST_1015; 2-oxoglutarate ferredoxin oxidoreductase subunit gamma: TST_0796, TST_0889.
(7) Succinyl-CoA <=> Succinate. ATP + Succinate + CoA <=> ADP + Orthophosphate + Succinyl-CoA (R00405, EC 6.2.1.5). Catalysed by succinyl-CoA synthetase alpha subunit: sucD (TST_0792); succinyl-CoA synthetase beta subunit: sucC (TST_0791).
(8) Succinate <=> Fumarate. Quinone + Succinate <=> Hydroquinone + Fumarate (R02164, EC 1.3.5.1). Catalysed by succinate dehydrogenase flavoprotein subunit: sdhA (TST_0789); succinate dehydrogenase iron-sulfur subunit: sdhB (TST_0790); succinate dehydrogenase cytochrome b subunit: sdhC (TST_0787); succinate dehydrogenase membrane anchor subunit: sdhD (TST_0788).
(9) Fumarate <=> (S)-Malate. (S)-Malate <=> Fumarate + H2O (R01082, EC 4.2.1.2). Catalysed by fumarate hydratase subunit alpha: fumA (TST_0785); fumarate hydratase subunit beta: fumB (TST_0786).
(10) (S)-Malate <=> Oxaloacetate. (S)-Malate + NAD+ <=> Oxaloacetate + NADH + H+ (R00342, EC 1.1.1.37). Catalysed by malate dehydrogenase: mdh (TST_0784).

Reaction sequence 3:
(1) Pyruvate <=> (S)-2-Acetolactate. (S)-2-Acetolactate + CO2 <=> 2 Pyruvate (R00226, EC 2.2.1.6). Catalysed by acetolactate synthase I/II/III large subunit: ilvB (TST_1272); acetolactate synthase I/III small subunit: ilvH (TST_1271).
(2) (S)-2-Acetolactate <=> 3-Hydroxy-3-methyl-2-oxobutanoic acid (R05071, EC 1.1.1.86). Catalysed by ketol-acid reductoisomerase: ilvC (TST_1270).
(3) 3-Hydroxy-3-methyl-2-oxobutanoic acid => (R)-2,3-Dihydroxy-3-methylbutanoate. (R)-2,3-Dihydroxy-3-methylbutanoate + NADP+ <=> 3-Hydroxy-3-methyl-2-oxobutanoic acid + NADPH + H+ (R04440, EC 1.1.1.86). Catalysed by ketol-acid reductoisomerase: ilvC.
- Alternative to steps 2-3: (S)-2-Acetolactate => (R)-2,3-Dihydroxy-3-methylbutanoate. (R)-2,3-Dihydroxy-3-methylbutanoate + NADP+ <=> (S)-2-Acetolactate + NADPH + H+ (R04439, EC 1.1.1.86). Catalysed by ketol-acid reductoisomerase: ilvC.
(4) (R)-2,3-Dihydroxy-3-methylbutanoate <=> 3-Methyl-2-oxobutanoic acid. (R)-2,3-Dihydroxy-3-methylbutanoate <=> 3-Methyl-2-oxobutanoic acid + H2O (R04441, EC 4.2.1.9). Catalysed by dihydroxy-acid dehydratase: ilvD (TST_1273).
(5) 3-Methyl-2-oxobutanoic acid <=> L-Valine. L-Valine + 2-Oxoglutarate <=> 3-Methyl-2-oxobutanoic acid + L-Glutamate (R01214, EC 2.6.1.42). Catalysed by branched-chain amino acid aminotransferase: e2.6. (TST_1173).
(6) New starting compound: 2-Oxobutanoate <=> (S)-2-Aceto-2-hydroxybutanoate. Pyruvate + 2-Oxobutanoate <=> (S)-2-Aceto-2-hydroxybutanoate + CO2 (R08648, EC 2.2.1.6). Catalysed by acetolactate synthase I/II/III large subunit: ilvB; acetolactate synthase I/III small subunit: ilvH.
(7) (S)-2-Aceto-2-hydroxybutanoate <=> (R)-3-Hydroxy-3-methyl-2-oxopentanoate (R05069, EC 1.1.1.86). Catalysed by ketol-acid reductoisomerase: ilvC.
(8) (R)-3-Hydroxy-3-methyl-2-oxopentanoate => (R)-2,3-Dihydroxy-3-methylpentanoate. (R)-2,3-Dihydroxy-3-methylpentanoate + NADP+ <=> (R)-3-Hydroxy-3-methyl-2-oxopentanoate + NADPH + H+ (R05068, EC 1.1.1.86). Catalysed by ketol-acid reductoisomerase: ilvC.
(9) (R)-2,3-Dihydroxy-3-methylpentanoate <=> (S)-3-Methyl-2-oxopentanoic acid. (R)-2,3-Dihydroxy-3-methylpentanoate <=> (S)-3-Methyl-2-oxopentanoic acid + H2O (R05070, EC 4.2.1.9). Catalysed by dihydroxy-acid dehydratase: ilvD.
(10) (S)-3-Methyl-2-oxopentanoic acid <=> L-Isoleucine. L-Isoleucine + 2-Oxoglutarate <=> (S)-3-Methyl-2-oxopentanoic acid + L-Glutamate (R02199, EC 2.6.1.42). Catalysed by branched-chain amino acid aminotransferase: e2.6..

Reaction sequence 4:
(1) alpha-D-Glucose <=> alpha-D-Glucose 6-phosphate. ATP + alpha-D-Glucose <=> ADP + alpha-D-Glucose 6-phosphate (R01786, EC 2.7.1.2). Catalysed by glucokinase: glk (TST_0476).
(2) alpha-D-Glucose 6-phosphate <=> D-Fructose 6-phosphate (R13199, EC 5.3.1.9). Catalysed by glucose-6-phosphate isomerase: pgi (TST_1390).
(3) D-Fructose 6-phosphate <=> D-Fructose 1,6-bisphosphate. ATP + D-Fructose 6-phosphate <=> ADP + D-Fructose 1,6-bisphosphate (R00756, EC 2.7.1.11). Catalysed by 6-phosphofructokinase 2: fruK (TST_0592).
(4) D-Fructose 1,6-bisphosphate <=> Glycerone phosphate + D-Glyceraldehyde 3-phosphate (R01068, EC 4.1.2.13). Catalysed by fructose 1,6-bisphosphate aldolase/phosphatase: TST_0475; fructose-bisphosphate aldolase, class I: TST_0764; fructose-bisphosphate aldolase / 2-amino-3,7-dideoxy-D-threo-hept-6-ulosonate synthase: TST_1080.
(5) Glycerone phosphate <=> D-Glyceraldehyde 3-phosphate. D-Glyceraldehyde 3-phosphate <=> Glycerone phosphate (R01015, EC 5.3.1.1). Catalysed by triosephosphate isomerase (TIM): tpiA (TST_0895).
(6) D-Glyceraldehyde 3-phosphate <=> 3-Phospho-D-glyceroyl phosphate. D-Glyceraldehyde 3-phosphate + Orthophosphate + NAD+ <=> 3-Phospho-D-glyceroyl phosphate + NADH + H+ (R01061, EC 1.2.1.12). Catalysed by glyceraldehyde 3-phosphate dehydrogenase (phosphorylating): gapA (TST_0897).
(7) 3-Phospho-D-glyceroyl phosphate <=> 3-Phospho-D-glycerate. ATP + 3-Phospho-D-glycerate <=> ADP + 3-Phospho-D-glyceroyl phosphate (R01512, EC 2.7.2.3). Catalysed by phosphoglycerate kinase: pgk (TST_0896).
(8) 3-Phospho-D-glycerate <=> 2-Phospho-D-glycerate. 2-Phospho-D-glycerate <=> 3-Phospho-D-glycerate (R01518, EC 5.4.2.12). Catalysed by 2,3-bisphosphoglycerate-independent phosphoglycerate mutase: TST_0305, TST_0566, TST_0828.
(9) 2-Phospho-D-glycerate <=> Phosphoenolpyruvate. 2-Phospho-D-glycerate <=> Phosphoenolpyruvate + H2O (R00658, EC 4.2.1.11). Catalysed by enolase 1/2/3: eno (TST_0055).
(10) Phosphoenolpyruvate <=> Pyruvate. ATP + Pyruvate <=> ADP + Phosphoenolpyruvate (R00200, EC 2.7.1.40). Catalysed by pyruvate kinase: pyk (TST_1291).

Reaction sequence 5:
(1) L-Aspartate <=> 4-Phospho-L-aspartate. ATP + L-Aspartate <=> ADP + 4-Phospho-L-aspartate (R00480, EC 2.7.2.4). Catalysed by aspartate kinase: lysC (TST_1260).
(2) 4-Phospho-L-aspartate <=> L-Aspartate 4-semialdehyde. L-Aspartate 4-semialdehyde + Orthophosphate + NADP+ <=> 4-Phospho-L-aspartate + NADPH + H+ (R02291, EC 1.2.1.11). Catalysed by aspartate-semialdehyde dehydrogenase: asd (TST_0912).
(3) L-Aspartate 4-semialdehyde <=> (2S,4S)-4-Hydroxy-2,3,4,5-tetrahydrodipicolinate. L-Aspartate 4-semialdehyde + Pyruvate <=> (2S,4S)-4-Hydroxy-2,3,4,5-tetrahydrodipicolinate + H2O (R10147, EC 4.3.3.7). Catalysed by 4-hydroxy-tetrahydrodipicolinate synthase: dapA (TST_1066).
(4) (2S,4S)-4-Hydroxy-2,3,4,5-tetrahydrodipicolinate <=> 2,3,4,5-Tetrahydrodipicolinate. 2,3,4,5-Tetrahydrodipicolinate + NAD+ + H2O <=> (2S,4S)-4-Hydroxy-2,3,4,5-tetrahydrodipicolinate + NADH + H+ (R04198, EC 1.17.1.8). Catalysed by 4-hydroxy-tetrahydrodipicolinate reductase: dapB (TST_1065). Alternatively: 2,3,4,5-Tetrahydrodipicolinate + NADP+ + H2O <=> (2S,4S)-4-Hydroxy-2,3,4,5-tetrahydrodipicolinate + NADPH + H+ (R04199, EC 1.17.1.8). Catalysed by 4-hydroxy-tetrahydrodipicolinate reductase: dapB.
(5) 2,3,4,5-Tetrahydrodipicolinate <=> LL-2,6-Diaminoheptanedioate. LL-2,6-Diaminoheptanedioate + 2-Oxoglutarate <=> 2,3,4,5-Tetrahydrodipicolinate + L-Glutamate + H2O (R07613, EC 2.6.1.83). Catalysed by LL-diaminopimelate aminotransferase: TST_0694.
(6) LL-2,6-Diaminoheptanedioate <=> meso-2,6-Diaminoheptanedioate (R02735, EC 5.1.1.7). Catalysed by diaminopimelate epimerase: dapF (TST_1067).
(7) meso-2,6-Diaminoheptanedioate <=> L-Lysine. meso-2,6-Diaminoheptanedioate <=> L-Lysine + CO2 (R00451, EC 4.1.1.20). Catalysed by diaminopimelate decarboxylase: lysA (TST_1068).

Reaction sequence 6:
(1) Oxaloacetate <=> Phosphoenolpyruvate. ATP + Oxaloacetate <=> ADP + Phosphoenolpyruvate + CO2 (R00341, EC 4.1.1.49). Catalysed by phosphoenolpyruvate carboxykinase (ATP): pckA (TST_0999).
(2) Phosphoenolpyruvate <=> 2-Phospho-D-glycerate. Reaction R00658 (eno), as in step 9 of reaction sequence 4.
(3) 2-Phospho-D-glycerate <=> 3-Phospho-D-glycerate. Reaction R01518 (TST_0305, TST_0566, TST_0828), as in step 8 of reaction sequence 4.
(4) 3-Phospho-D-glycerate <=> 3-Phospho-D-glyceroyl phosphate. Reaction R01512 (pgk), as in step 7 of reaction sequence 4.
(5) 3-Phospho-D-glyceroyl phosphate <=> D-Glyceraldehyde 3-phosphate. Reaction R01061 (gapA), as in step 6 of reaction sequence 4.
(6) D-Glyceraldehyde 3-phosphate <=> Glycerone phosphate. Reaction R01015 (tpiA), as in step 5 of reaction sequence 4.
(7) Glycerone phosphate + D-Glyceraldehyde 3-phosphate <=> D-Fructose 1,6-bisphosphate. Reaction R01068 (TST_0475, TST_0764, TST_1080), as in step 4 of reaction sequence 4.
(8) D-Fructose 1,6-bisphosphate <=> D-Fructose 6-phosphate. D-Fructose 1,6-bisphosphate + H2O <=> D-Fructose 6-phosphate + Orthophosphate (R00762, EC 3.1.3.11). Catalysed by fructose 1,6-bisphosphate aldolase/phosphatase: TST_0475.

Reaction sequence 7:
(1) GTP <=> Formamidopyrimidine nucleoside triphosphate. GTP + H2O <=> Formamidopyrimidine nucleoside triphosphate (R00428, EC 3.5.4.16). Catalysed by GTP cyclohydrolase IB: TST_1339.
(2) Formamidopyrimidine nucleoside triphosphate <=> 2,5-Diaminopyrimidine nucleoside triphosphate. Formamidopyrimidine nucleoside triphosphate + H2O <=> 2,5-Diaminopyrimidine nucleoside triphosphate + Formate (R05046, EC 3.5.4.16). Catalysed by GTP cyclohydrolase IB: TST_1339.
(3) 2,5-Diaminopyrimidine nucleoside triphosphate <=> 2,5-Diamino-6-(5'-triphosphoryl-3',4'-trihydroxy-2'-oxopentyl)-amino-4-oxopyrimidine (R05048, EC 3.5.4.16). Catalysed by GTP cyclohydrolase IB: TST_1339.
(4) 2,5-Diamino-6-(5'-triphosphoryl-3',4'-trihydroxy-2'-oxopentyl)-amino-4-oxopyrimidine <=> 7,8-Dihydroneopterin 3'-triphosphate. 7,8-Dihydroneopterin 3'-triphosphate + H2O <=> 2,5-Diamino-6-(5'-triphosphoryl-3',4'-trihydroxy-2'-oxopentyl)-amino-4-oxopyrimidine (R04639, EC 3.5.4.16). Catalysed by GTP cyclohydrolase IB: TST_1339.
(5) 7,8-Dihydroneopterin 3'-triphosphate <=> 6-Carboxy-5,6,7,8-tetrahydropterin. 7,8-Dihydroneopterin 3'-triphosphate + H2O <=> 6-Carboxy-5,6,7,8-tetrahydropterin + Acetaldehyde + Triphosphate (R09959, EC 4.1.2.50). Catalysed by 6-pyruvoyltetrahydropterin/6-carboxytetrahydropterin synthase: queD (TST_0693).
(6) 6-Carboxy-5,6,7,8-tetrahydropterin <=> 7-Carboxy-7-carbaguanine. 6-Carboxy-5,6,7,8-tetrahydropterin <=> 7-Carboxy-7-carbaguanine + Ammonia (R10002, EC 4.3.99.3). Catalysed by 7-carboxy-7-deazaguanine synthase: queE (TST_0812).
(7) 7-Carboxy-7-carbaguanine <=> 7-Cyano-7-carbaguanine. 2 ATP + Ammonia + 7-Carboxy-7-carbaguanine <=> 2 AMP + 2 Diphosphate + 7-Cyano-7-carbaguanine (R09978, EC 6.3.4.20). Catalysed by 7-cyano-7-deazaguanine synthase: queC (TST_1177).
(8) 7-Cyano-7-carbaguanine <=> 7-Aminomethyl-7-carbaguanine. 7-Aminomethyl-7-carbaguanine + 2 NADP+ <=> 7-Cyano-7-carbaguanine + 2 NADPH + 2 H+ (R07605, EC 1.7.1.13). Catalysed by 7-cyano-7-deazaguanine reductase: queF (TST_1305).

Reaction sequence 8:
(1) D-Fructose 6-phosphate <=> D-Glucosamine 6-phosphate. L-Glutamine + D-Fructose 6-phosphate <=> L-Glutamate + D-Glucosamine 6-phosphate (R00768, EC 2.6.1.16). Catalysed by glutamine---fructose-6-phosphate transaminase (isomerizing): glmS (TST_0967).
(2) D-Glucosamine 6-phosphate <=> alpha-D-Glucosamine 1-phosphate. alpha-D-Glucosamine 1-phosphate <=> D-Glucosamine 6-phosphate (R02060, EC 5.4.2.10). Catalysed by phosphoglucosamine mutase: glmM (TST_1192).
(3) alpha-D-Glucosamine 1-phosphate <=> N-Acetyl-alpha-D-glucosamine 1-phosphate. Acetyl-CoA + alpha-D-Glucosamine 1-phosphate <=> CoA + N-Acetyl-alpha-D-glucosamine 1-phosphate (R05332, EC 2.3.1.157). Catalysed by bifunctional UDP-N-acetylglucosamine pyrophosphorylase / glucosamine-1-phosphate N-acetyltransferase: glmU (TST_0968).
(4) N-Acetyl-alpha-D-glucosamine 1-phosphate <=> UDP-N-acetyl-alpha-D-glucosamine. UTP + N-Acetyl-alpha-D-glucosamine 1-phosphate <=> Diphosphate + UDP-N-acetyl-alpha-D-glucosamine (R00416, EC 2.7.7.23). Catalysed by bifunctional UDP-N-acetylglucosamine pyrophosphorylase / glucosamine-1-phosphate N-acetyltransferase: glmU.
(5) UDP-N-acetyl-alpha-D-glucosamine <=> UDP-N-acetyl-3-(1-carboxyvinyl)-D-glucosamine. Phosphoenolpyruvate + UDP-N-acetyl-alpha-D-glucosamine <=> UDP-N-acetyl-3-(1-carboxyvinyl)-D-glucosamine + Orthophosphate (R00660, EC 2.5.1.7). Catalysed by UDP-N-acetylglucosamine 1-carboxyvinyltransferase: murA (TST_1752).
(6) UDP-N-acetyl-3-(1-carboxyvinyl)-D-glucosamine <=> UDP-N-acetylmuramate. UDP-N-acetylmuramate + NAD+ <=> UDP-N-acetyl-3-(1-carboxyvinyl)-D-glucosamine + NADH + H+ (R03191, EC 1.3.1.98). Catalysed by UDP-N-acetylmuramate dehydrogenase: murB (TST_1049). Alternatively: UDP-N-acetylmuramate + NADP+ <=> UDP-N-acetyl-3-(1-carboxyvinyl)-D-glucosamine + NADPH + H+ (R03192, EC 1.3.1.98). Catalysed by UDP-N-acetylmuramate dehydrogenase: murB.

Reaction sequence 9:
(1) Chorismate <=> Anthranilate. Chorismate + Ammonia <=> Anthranilate + Pyruvate + H2O (R00985, EC 4.1.3.27). Catalysed by anthranilate synthase component I: trpE (TST_1494); anthranilate synthase component II: trpG (TST_1493). Alternatively: Chorismate + L-Glutamine <=> Anthranilate + Pyruvate + L-Glutamate (R00986, EC 4.1.3.27). Catalysed by anthranilate synthase component I: trpE; anthranilate synthase component II: trpG.
(2) Anthranilate <=> N-(5-Phospho-D-ribosyl)anthranilate. N-(5-Phospho-D-ribosyl)anthranilate + Diphosphate <=> Anthranilate + 5-Phospho-alpha-D-ribose 1-diphosphate (R01073, EC 2.4.2.18). Catalysed by anthranilate phosphoribosyltransferase: trpD (TST_1492).
(3) N-(5-Phospho-D-ribosyl)anthranilate <=> 1-(2-Carboxyphenylamino)-1-deoxy-D-ribulose 5-phosphate (R03509, EC 5.3.1.24). Catalysed by phosphoribosylanthranilate isomerase: trpF (TST_1490).
(4) 1-(2-Carboxyphenylamino)-1-deoxy-D-ribulose 5-phosphate <=> Indoleglycerol phosphate. 1-(2-Carboxyphenylamino)-1-deoxy-D-ribulose 5-phosphate <=> Indoleglycerol phosphate + CO2 + H2O (R03508, EC 4.1.1.48). Catalysed by indole-3-glycerol phosphate synthase: trpC (TST_1491).
(5) Indoleglycerol phosphate <=> L-Tryptophan. L-Serine + Indoleglycerol phosphate <=> L-Tryptophan + D-Glyceraldehyde 3-phosphate + H2O (R02722, EC 4.2.1.20). Catalysed by tryptophan synthase alpha chain: trpA (TST_1488); tryptophan synthase beta chain: TST_1489; tryptophan synthase beta chain: TST_0243.

Reaction sequence 10:
(1) L-Glutamate <=> N-Acetyl-L-glutamate. Acetyl-CoA + L-Glutamate <=> CoA + N-Acetyl-L-glutamate (R00259, EC 2.3.1.1). Catalysed by amino-acid N-acetyltransferase: argA (TST_0978); glutamate N-acetyltransferase / amino-acid N-acetyltransferase: argJ (TST_1544).
(2) N-Acetyl-L-glutamate <=> N-Acetyl-L-glutamate 5-phosphate. ATP + N-Acetyl-L-glutamate <=> ADP + N-Acetyl-L-glutamate 5-phosphate (R02649, EC 2.7.2.8). Catalysed by acetylglutamate kinase: argB (TST_1782).
(3) N-Acetyl-L-glutamate 5-phosphate <=> N-Acetyl-L-glutamate 5-semialdehyde. N-Acetyl-L-glutamate 5-semialdehyde + Orthophosphate + NADP+ <=> N-Acetyl-L-glutamate 5-phosphate + NADPH + H+ (R03443, EC 1.2.1.38). Catalysed by N-acetyl-gamma-glutamyl-phosphate reductase: argC (TST_1690).
(4) N-Acetyl-L-glutamate 5-semialdehyde <=> N-Acetylornithine. N-Acetylornithine + 2-Oxoglutarate <=> N-Acetyl-L-glutamate 5-semialdehyde + L-Glutamate (R02283, EC 2.6.1.11). Catalysed by acetylornithine/N-succinyldiaminopimelate aminotransferase: argD (TST_0188).
(5) N-Acetylornithine <=> L-Ornithine. N-Acetylornithine + H2O <=> Acetate + L-Ornithine (R00669, EC 3.5.1.16). Catalysed by acetylornithine deacetylase: argE (TST_0415). Alternatively: N-Acetylornithine + L-Glutamate <=> L-Ornithine + N-Acetyl-L-glutamate (R02282, EC 2.3.1.35). Catalysed by glutamate N-acetyltransferase / amino-acid N-acetyltransferase: argJ.

Reaction sequence 11:
(1) Chorismate <=> 3-[(1-Carboxyvinyl)oxy]benzoate. Chorismate <=> 3-[(1-Carboxyvinyl)oxy]benzoate + H2O (R10666, EC 4.2.1.151). Catalysed by chorismate dehydratase: TST_1167.
(2) 3-[(1-Carboxyvinyl)oxy]benzoate <=> 6-Amino-6-deoxyfutalosine. S-Adenosyl-L-methionine + 3-[(1-Carboxyvinyl)oxy]benzoate + H2O <=> 6-Amino-6-deoxyfutalosine + L-Methionine + HCO3- (R10667, EC 2.5.1.120). Catalysed by aminodeoxyfutalosine synthase: TST_1168.
(3) 6-Amino-6-deoxyfutalosine <=> Futalosine. 6-Amino-6-deoxyfutalosine + H2O <=> Futalosine + Ammonia (R10695, EC 3.5.4.40). Catalysed by aminodeoxyfutalosine deaminase: TST_1675.
(4) Futalosine <=> Dehypoxanthine futalosine. Futalosine + H2O <=> Dehypoxanthine futalosine + Hypoxanthine (R08587, EC 3.2.2.26). Catalysed by futalosine hydrolase: mtnN (TST_1334).
(5) Dehypoxanthine futalosine <=> Cyclic dehypoxanthine futalosine. Dehypoxanthine futalosine + S-Adenosyl-L-methionine <=> Cyclic dehypoxanthine futalosine + 5'-Deoxyadenosine + L-Methionine (R08588, EC 1.21.98.1). Catalysed by cyclic dehypoxanthinyl futalosine synthase: TST_1166.
(6) Cyclic dehypoxanthine futalosine <=> 1,4-Dihydroxy-6-naphthoate. Cyclic dehypoxanthine futalosine <=> 1,4-Dihydroxy-6-naphthoate + Glycerone (R08589, EC 4.1.99.29). Catalysed by 5,8-dihydroxy-2-naphthoate synthase: TST_1323.

Reaction sequence 12:
(1) IMP <=> Xanthosine 5'-phosphate. IMP + NAD+ + H2O <=> Xanthosine 5'-phosphate + NADH + H+ (R01130, EC 1.1.1.205). Catalysed by IMP dehydrogenase: guaB (TST_0913).
(2) Xanthosine 5'-phosphate <=> GMP. ATP + Xanthosine 5'-phosphate + Ammonia <=> AMP + Diphosphate + GMP (R01230, EC 6.3.5.2). Catalysed by GMP synthase (glutamine-hydrolysing): guaA (TST_0388). Alternatively: ATP + Xanthosine 5'-phosphate + L-Glutamine + H2O <=> AMP + Diphosphate + GMP + L-Glutamate (R01231, EC 6.3.5.2). Catalysed by GMP synthase (glutamine-hydrolysing): guaA.
(3) GMP <=> GDP. ATP + GMP <=> ADP + GDP (R00332, EC 2.7.4.8). Catalysed by guanylate kinase: gmk (TST_0071).
(4) GDP <=> GTP. ATP + GDP <=> ADP + GTP (R00330, EC 2.7.4.6). Catalysed by nucleoside-diphosphate kinase: ndk (TST_0286).

Reaction sequence 13:
(1) UMP <=> UDP. ATP + UMP <=> ADP + UDP (R00158, EC 2.7.4.22). Catalysed by uridylate kinase: pyrH (TST_1640).
(2) UDP <=> UTP. ATP + UDP <=> ADP + UTP (R00156, EC 2.7.4.6). Catalysed by nucleoside-diphosphate kinase: ndk.
(3) UTP <=> CTP. ATP + UTP + Ammonia <=> ADP + Orthophosphate + CTP (R00571, EC 6.3.4.2). Catalysed by CTP synthase: pyrG (TST_1221). Alternatively: ATP + UTP + L-Glutamine + H2O <=> ADP + Orthophosphate + CTP + L-Glutamate (R00573, EC 6.3.4.2). Catalysed by CTP synthase: pyrG.
(4) CTP <=> CDP. ATP + CDP <=> ADP + CTP (R00570, EC 2.7.4.6). Catalysed by nucleoside-diphosphate kinase: ndk.

Reaction sequence 14:
(1) L-Aspartate <=> Iminoaspartate. L-Aspartate + Oxygen <=> Iminoaspartate + Hydrogen peroxide (R00481, EC 1.4.3.16). Catalysed by L-aspartate oxidase: nadB (TST_1277).
(2) Iminoaspartate <=> Quinolinate. Quinolinate + 2 H2O + Orthophosphate <=> Iminoaspartate + Glycerone phosphate (R04292, EC 2.5.1.72). Catalysed by quinolinate synthase: TST_1279, TST_1602.
(3) Quinolinate <=> Nicotinate D-ribonucleotide. Nicotinate D-ribonucleotide + Diphosphate + CO2 <=> Quinolinate + 5-Phospho-alpha-D-ribose 1-diphosphate (R03348, EC 2.4.2.19). Catalysed by nicotinate-nucleotide pyrophosphorylase (carboxylating): nadC (TST_1280).
(4) Nicotinate D-ribonucleotide <=> Deamino-NAD+. ATP + Nicotinate D-ribonucleotide <=> Diphosphate + Deamino-NAD+ (R03005, EC 2.7.7.1, 2.7.7.18). Catalysed by nicotinamide-nucleotide adenylyltransferase: nadM (TST_0517); nicotinate-nucleotide adenylyltransferase: nadD (TST_0542).
(5) Deamino-NAD+ <=> NAD+. ATP + Deamino-NAD+ + L-Glutamine + H2O <=> AMP + Diphosphate + NAD+ + L-Glutamate (R00257, EC 6.3.5.1). Catalysed by NAD+ synthase (glutamine-hydrolysing): nadE (TST_1345).

Reaction sequence 15:
(1) D-Fructose 6-phosphate + D-Glyceraldehyde 3-phosphate <=> D-Erythrose 4-phosphate + D-Xylulose 5-phosphate (R01067, EC 2.2.1.1). Catalysed by transketolase: e2.2. (TST_0919).
(2) D-Erythrose 4-phosphate + D-Fructose 6-phosphate <=> Sedoheptulose 7-phosphate + D-Glyceraldehyde 3-phosphate. Sedoheptulose 7-phosphate + D-Glyceraldehyde 3-phosphate <=> D-Erythrose 4-phosphate + D-Fructose 6-phosphate (R08575, EC 2.2.1.2). Catalysed by transaldolase: talA (TST_1368).
(3) Sedoheptulose 7-phosphate + D-Glyceraldehyde 3-phosphate <=> D-Ribose 5-phosphate + D-Xylulose 5-phosphate (R01641, EC 2.2.1.1). Catalysed by transketolase: e2.2..
(4) D-Xylulose 5-phosphate <=> D-Ribulose 5-phosphate. D-Ribulose 5-phosphate <=> D-Xylulose 5-phosphate (R01529, EC 5.1.3.1). Catalysed by ribulose-phosphate 3-epimerase: rpe (TST_1774).
(5) D-Ribulose 5-phosphate <=> D-Ribose 5-phosphate. D-Ribose 5-phosphate <=> D-Ribulose 5-phosphate (R01056, EC 5.3.1.6). Catalysed by ribose 5-phosphate isomerase B: rpiB (TST_0528).

Reaction sequence 16:
(1) Pantothenate <=> D-4'-Phosphopantothenate. ATP + Pantothenate <=> ADP + D-4'-Phosphopantothenate (R03018, EC 2.7.1.33). Catalysed by type III pantothenate kinase: coaX (TST_0610).
(2) D-4'-Phosphopantothenate <=> (R)-4'-Phosphopantothenoyl-L-cysteine. CTP + D-4'-Phosphopantothenate + L-Cysteine <=> CMP + Diphosphate + (R)-4'-Phosphopantothenoyl-L-cysteine (R04231, EC 6.3.2.5). Catalysed by phosphopantothenoylcysteine decarboxylase / phosphopantothenate---cysteine ligase: coaBC (TST_0272).
(3) (R)-4'-Phosphopantothenoyl-L-cysteine <=> Pantetheine 4'-phosphate. (R)-4'-Phosphopantothenoyl-L-cysteine <=> Pantetheine 4'-phosphate + CO2 (R03269, EC 4.1.1.36). Catalysed by phosphopantothenoylcysteine decarboxylase / phosphopantothenate---cysteine ligase: coaBC.
(4) Pantetheine 4'-phosphate <=> Dephospho-CoA. ATP + Pantetheine 4'-phosphate <=> Diphosphate + Dephospho-CoA (R03035, EC 2.7.7.3). Catalysed by pantetheine-phosphate adenylyltransferase: coaD (TST_0331).
(5) Dephospho-CoA <=> CoA. ATP + Dephospho-CoA <=> ADP + CoA (R00130, EC 2.7.1.24). Catalysed by dephospho-CoA kinase: coaE (TST_0982).

Reaction sequence 17:
(1) Pimeloyl-[acyl-carrier protein] <=> 8-Amino-7-oxononanoate. Pimeloyl-[acyl-carrier protein] + L-Alanine <=> 8-Amino-7-oxononanoate + Acyl-carrier protein + CO2 (R10124, EC 2.3.1.47). Catalysed by 8-amino-7-oxononanoate synthase: bioF (TST_1266).
(2) New starting compound: Pimeloyl-CoA <=> 8-Amino-7-oxononanoate. Pimeloyl-CoA + L-Alanine <=> 8-Amino-7-oxononanoate + CoA + CO2 (R03210, EC 2.3.1.47). Catalysed by 8-amino-7-oxononanoate synthase: bioF.
(3) 8-Amino-7-oxononanoate <=> 7,8-Diaminononanoate. S-Adenosyl-L-methionine + 8-Amino-7-oxononanoate <=> S-Adenosyl-4-methylthio-2-oxobutanoate + 7,8-Diaminononanoate (R03231, EC 2.6.1.62). Catalysed by adenosylmethionine---8-amino-7-oxononanoate aminotransferase: bioA (TST_0832).
(4) 7,8-Diaminononanoate <=> Dethiobiotin. ATP + 7,8-Diaminononanoate + CO2 <=> ADP + Orthophosphate + Dethiobiotin (R03182, EC 6.3.3.3). Catalysed by dethiobiotin synthetase: bioD (TST_1301).
(5) Dethiobiotin <=> Biotin. Dethiobiotin + Sulfur donor + 2 S-Adenosyl-L-methionine + 2 e- + 2 H+ <=> Biotin + 2 L-Methionine + 2 5'-Deoxyadenosine (R01078, EC 2.8.1.6). Catalysed by biotin synthase: bioB (TST_0561).

The pathway described above: Metabolic pathways - Thermosulfidibacter takaii
KEGG pathway ttk01100
Class: Pathway map
